195.3313 (emmamglass/PATHGENN): Nitrogen metabolism
Organism: Campylobacter coli
6 reactions and 12 genes.
The model file names no subsystems; reactions are grouped by the subsystem or pathway that their identifiers have in BiGG, VMH, KEGG or MetaCyc, so a group may be only a fragment of its pathway.
Identifiers like ccf:YSQ_08525 are KEGG genes, often of other species, which seem to stand in for this genome's matching genes.

1. ATP:carbamate phosphotransferase, EC 2.7.2.2
   Carbamate + ATP <=> ADP + Carbamoylphosphate  (cytosol)
   Genes: ccf:YSQ_08525 or ccc:G157_01410 or haxi:HAALTHF_04080n

2. Nitrile aminohydrolase, EC 3.5.5.1, 3.5.5.2, 3.5.5.5
   R-CN + 2 H2O <=> NH3 + Carboxylic acid  (cytosol)
   Genes: ccc:G157_03665

3. reduced ferredoxin:dinitrogen oxidoreductase (ATP-hydrolysing), EC 1.18.6.1
   N2 + 16 H2O + 16 ATP + 8 Reducedferredoxin <=> 16 ADP + 16 Phosphate + 2 NH3 + 6 H+ + 8 Oxidizedferredoxin + H2  (cytosol)
   Genes: cyj:Cyan7822_3675 or mae:Maeo_0506

4. ethylnitronate:oxygen 2-oxidoreductase (nitrite-forming), EC 1.13.12.16
   Ethylnitronate + O2 + H+ + FMNH2 <=> H2O + FMN + Acetaldehyde + Nitrite  (cytosol)
   Genes: ccc:G157_05815 or llg:44548918_01433

5. ammonia:ferricytochrome-c oxidoreductase, EC 1.7.2.2
   2 H2O + NH3 + 6 Cytochrome c3+ <=> 7 H+ + Nitrite + 6 Cytochrome c2+  (cytosol)
   Genes: ccc:G157_02040 or ccc:G157_02035

6. ammonium-hydroxide:NADP+ oxidoreductase, EC 1.7.1.4
   3 NADH + 4 H+ + Nitrite => NH4OH + H2O + 3 NAD  (cytosol)
   Genes: splu:LK06_009210 or aprs:BI364_15200